Folate biosynthesis - Hydrogenophaga sp. ANAO-22
KEGG pathway hyda00790
Organism: Hydrogenophaga sp. ANAO-22 (Prokaryotes > Bacteria > Betaproteobacteria > Hydrogenophaga)
Projected from a reference pathway through KEGG orthologs, so not all of it need apply to this organism.
Class: Metabolism > Metabolism of cofactors and vitamins

Tetrahydrofolate biosynthesis, GTP => THF (module M00126, complete in this genome):
(1) GTP => Formamidopyrimidine nucleoside triphosphate. GTP + H2O <=> Formamidopyrimidine nucleoside triphosphate (R00428, EC 3.5.4.16). Catalysed by GTP cyclohydrolase IA: folE (ABSY19_08310).
(2) Formamidopyrimidine nucleoside triphosphate => 2,5-Diaminopyrimidine nucleoside triphosphate. Formamidopyrimidine nucleoside triphosphate + H2O <=> 2,5-Diaminopyrimidine nucleoside triphosphate + Formate (R05046, EC 3.5.4.16). Catalysed by GTP cyclohydrolase IA: folE.
(3) 2,5-Diaminopyrimidine nucleoside triphosphate <=> 2,5-Diamino-6-(5'-triphosphoryl-3',4'-trihydroxy-2'-oxopentyl)-amino-4-oxopyrimidine (R05048, EC 3.5.4.16). Catalysed by GTP cyclohydrolase IA: folE.
(4) 2,5-Diamino-6-(5'-triphosphoryl-3',4'-trihydroxy-2'-oxopentyl)-amino-4-oxopyrimidine => 7,8-Dihydroneopterin 3'-triphosphate. 7,8-Dihydroneopterin 3'-triphosphate + H2O <=> 2,5-Diamino-6-(5'-triphosphoryl-3',4'-trihydroxy-2'-oxopentyl)-amino-4-oxopyrimidine (R04639, EC 3.5.4.16). Catalysed by GTP cyclohydrolase IA: folE.
(5) 7,8-Dihydroneopterin 3'-triphosphate => Dihydroneopterin phosphate. 7,8-Dihydroneopterin 3'-triphosphate + H2O <=> Dihydroneopterin phosphate + Diphosphate (R04638, EC 3.6.1.67). Catalysed by dihydroneopterin triphosphate diphosphatase: nudB (ABSY19_08335).
(6) Dihydroneopterin phosphate => 7,8-Dihydroneopterin. Reaction R04621. No gene is listed for this step.
(7) 7,8-Dihydroneopterin => 6-(Hydroxymethyl)-7,8-dihydropterin. 7,8-Dihydroneopterin <=> Glycolaldehyde + 6-(Hydroxymethyl)-7,8-dihydropterin (R03504, EC 4.1.2.25). Catalysed by 7,8-dihydroneopterin aldolase/epimerase/oxygenase: ABSY19_10500.
(8) 6-(Hydroxymethyl)-7,8-dihydropterin => 6-Hydroxymethyl-7,8-dihydropterin diphosphate. ATP + 6-(Hydroxymethyl)-7,8-dihydropterin <=> AMP + 6-Hydroxymethyl-7,8-dihydropterin diphosphate (R03503, EC 2.7.6.3). Catalysed by 2-amino-4-hydroxy-6-hydroxymethyldihydropteridine diphosphokinase: folK (ABSY19_22640).
(9) From the product of step 7: 6-(Hydroxymethyl)-7,8-dihydropterin => Dihydropteroate. 6-(Hydroxymethyl)-7,8-dihydropterin + 4-Aminobenzoate <=> Dihydropteroate + H2O (R03066, EC 2.5.1.15). Catalysed by dihydropteroate synthase: folP (ABSY19_26775).
(10) From the product of step 8: 6-Hydroxymethyl-7,8-dihydropterin diphosphate => Dihydropteroate. 6-Hydroxymethyl-7,8-dihydropterin diphosphate + 4-Aminobenzoate <=> Diphosphate + Dihydropteroate (R03067, EC 2.5.1.15). Catalysed by dihydropteroate synthase: folP.
(11) Dihydropteroate => Dihydrofolate. ATP + Dihydropteroate + L-Glutamate <=> ADP + Orthophosphate + Dihydrofolate (R02237, EC 6.3.2.12, 6.3.2.17). Catalysed by dihydrofolate synthase / folylpolyglutamate synthase: folC (ABSY19_06350).
(12) Dihydrofolate <=> Tetrahydrofolate. Tetrahydrofolate + NAD+ <=> Dihydrofolate + NADH + H+ (R00936, EC 1.5.1.3). Catalysed by dihydrofolate reductase: ABSY19_03405. Alternatively: Tetrahydrofolate + NADP+ <=> Dihydrofolate + NADPH + H+ (R00939, EC 1.5.1.3). Catalysed by dihydrofolate reductase: ABSY19_03405.

Molybdenum cofactor biosynthesis, GTP => molybdenum cofactor (module M00880, complete in this genome):
(1) GTP => (8S)-3',8-Cyclo-7,8-dihydroguanosine 5'-triphosphate. GTP + S-Adenosyl-L-methionine + Reduced acceptor <=> (8S)-3',8-Cyclo-7,8-dihydroguanosine 5'-triphosphate + 5'-Deoxyadenosine + L-Methionine + Acceptor (R09394, EC 4.1.99.22). Catalysed by GTP 3',8-cyclase: moaA (ABSY19_26985), moaA (ABSY19_28990).
(2) (8S)-3',8-Cyclo-7,8-dihydroguanosine 5'-triphosphate => Precursor Z. (8S)-3',8-Cyclo-7,8-dihydroguanosine 5'-triphosphate + H2O <=> Precursor Z + Diphosphate (R11372, EC 4.6.1.17). Catalysed by cyclic pyranopterin monophosphate synthase: moaC (ABSY19_15320), moaC (ABSY19_28965).
(3) Precursor Z => Molybdopterin. Precursor Z + 2 Thiocarboxy-[sulfur-carrier protein] <=> Molybdopterin + 2 Sulfur-carrier protein (R09395, EC 2.8.1.12). Catalysed by molybdopterin synthase catalytic subunit: moaE (ABSY19_25330).
(4) Molybdopterin => Adenylated molybdopterin. ATP + Molybdopterin <=> Diphosphate + Adenylated molybdopterin (R09726, EC 2.7.7.75). Catalysed by molybdopterin adenylyltransferase: mog (ABSY19_23855).
(5) Adenylated molybdopterin => Molybdoenzyme molybdenum cofactor. Adenylated molybdopterin + Molybdate <=> Molybdoenzyme molybdenum cofactor + AMP + H2O (R09735, EC 2.10.1.1). Catalysed by molybdopterin molybdotransferase: glp (ABSY19_25320), glp (ABSY19_26975).

PreQ1 biosynthesis, GTP => 7-Aminomethyl-7-deazaguanine (module M00988, partly present):
(1) GTP => Formamidopyrimidine nucleoside triphosphate. Reaction R00428 (folE), as in step 1 of module M00126.
(2) Formamidopyrimidine nucleoside triphosphate => 2,5-Diaminopyrimidine nucleoside triphosphate. Reaction R05046 (folE), as in step 2 of module M00126.
(3) 2,5-Diaminopyrimidine nucleoside triphosphate => 2,5-Diamino-6-(5'-triphosphoryl-3',4'-trihydroxy-2'-oxopentyl)-amino-4-oxopyrimidine. Reaction R05048 (folE), as in step 3 of module M00126.
(4) 2,5-Diamino-6-(5'-triphosphoryl-3',4'-trihydroxy-2'-oxopentyl)-amino-4-oxopyrimidine => 7,8-Dihydroneopterin 3'-triphosphate. Reaction R04639 (folE), as in step 4 of module M00126.
(5) 7,8-Dihydroneopterin 3'-triphosphate => 6-Carboxy-5,6,7,8-tetrahydropterin. Reaction R09959. No gene is listed for this step.
(6) 6-Carboxy-5,6,7,8-tetrahydropterin => 7-Carboxy-7-carbaguanine. Reaction R10002. No gene is listed for this step.
(7) 7-Carboxy-7-carbaguanine => 7-Cyano-7-carbaguanine. 2 ATP + Ammonia + 7-Carboxy-7-carbaguanine <=> 2 AMP + 2 Diphosphate + 7-Cyano-7-carbaguanine (R09978, EC 6.3.4.20). Catalysed by 7-cyano-7-deazaguanine synthase: ABSY19_09030, ABSY19_09055, queC (ABSY19_09270).
(8) 7-Cyano-7-carbaguanine => 7-Aminomethyl-7-carbaguanine. 7-Aminomethyl-7-carbaguanine + 2 NADP+ <=> 7-Cyano-7-carbaguanine + 2 NADPH + 2 H+ (R07605, EC 1.7.1.13). Catalysed by 7-cyano-7-deazaguanine reductase: queF (ABSY19_19600).

Further reactions:
* GTP => 2,5-Diamino-6-(5-phospho-D-ribosylamino)pyrimidin-4(3H)-one. GTP + 4 H2O <=> Formate + 2,5-Diamino-6-(5-phospho-D-ribosylamino)pyrimidin-4(3H)-one + 2 Orthophosphate (R00425, EC 3.5.4.25). Catalysed by 3,4-dihydroxy 2-butanone 4-phosphate synthase / GTP cyclohydrolase II: ribBA (ABSY19_02870).
* 7,8-Dihydroneopterin => 7,8-Dihydroxanthopterin. 7,8-Dihydroneopterin + Oxygen <=> 7,8-Dihydroxanthopterin + Formate + Glycolaldehyde (R11037, EC 1.13.11.81). Catalysed by 7,8-dihydroneopterin aldolase/epimerase/oxygenase: ABSY19_10500.
* 7,8-Dihydroneopterin <=> 7,8-Dihydromonapterin (R11073, EC 5.1.99.8). Catalysed by 7,8-dihydroneopterin aldolase/epimerase/oxygenase: ABSY19_10500.
* Dihydrofolate <=> Folate. Dihydrofolate + NAD+ <=> Folate + NADH + H+ (R02235, EC 1.5.1.3). Catalysed by dihydrofolate reductase: ABSY19_03405.
* Folate => Tetrahydrofolate. Tetrahydrofolate + 2 NAD+ <=> Folate + 2 NADH + 2 H+ (R00937, EC 1.5.1.3). Catalysed by dihydrofolate reductase: ABSY19_03405.
* Tetrahydrofolate <=> THF-L-glutamate. ATP + Tetrahydrofolate + L-Glutamate <=> ADP + Orthophosphate + THF-L-glutamate (R00942, EC 6.3.2.17). Catalysed by dihydrofolate synthase / folylpolyglutamate synthase: folC.
* Folate => Tetrahydrofolate. Tetrahydrofolate + 2 NADP+ <=> Folate + 2 NADPH + 2 H+ (R00940, EC 1.5.1.3). Catalysed by dihydrofolate reductase: ABSY19_03405.
* Dihydrofolate <=> Folate. Dihydrofolate + NADP+ <=> Folate + NADPH + H+ (R02236, EC 1.5.1.3). Catalysed by dihydrofolate reductase: ABSY19_03405.
* Tetrahydrobiopterin => 4a-Hydroxytetrahydrobiopterin. L-Phenylalanine + Tetrahydrobiopterin + Oxygen <=> L-Tyrosine + 4a-Hydroxytetrahydrobiopterin (R07211, EC 1.14.16.1). Catalysed by phenylalanine-4-hydroxylase: phhA (ABSY19_10970).
* 4a-Hydroxytetrahydrobiopterin => Dihydrobiopterin. 4a-Hydroxytetrahydrobiopterin <=> Dihydrobiopterin + H2O (R04734, EC 4.2.1.96). Catalysed by 4a-hydroxytetrahydrobiopterin dehydratase: ABSY19_05235.
* 7,8-Dihydrobiopterin => Tetrahydrobiopterin. Tetrahydrobiopterin + NADP+ <=> 7,8-Dihydrobiopterin + NADPH + H+ (R11765, EC 1.5.1.3). Catalysed by dihydrofolate reductase: ABSY19_03405.
* Molybdoenzyme molybdenum cofactor => Guanylyl molybdenum cofactor. Molybdoenzyme molybdenum cofactor + GTP <=> Guanylyl molybdenum cofactor + Diphosphate (R11581, EC 2.7.7.77). Catalysed by molybdenum cofactor guanylyltransferase: mobA (ABSY19_26980).
* THF-polyglutamate <=> THF-polyglutamate. ATP + THF-polyglutamate(n) + L-Glutamate <=> ADP + Orthophosphate + THF-polyglutamate(n+1) (R04241, EC 6.3.2.17). Catalysed by dihydrofolate synthase / folylpolyglutamate synthase: folC.

Other genes on the map:
* ABSY19_03705

Modules complete in this genome:
* Tetrahydrofolate biosynthesis, GTP => THF (M00126)
* Molybdenum cofactor biosynthesis, GTP => molybdenum cofactor (M00880)
